Purine synthesis in Acinetobacter radioresistens SH164
Subsystem of AGORA2 Acinetobacter radioresistens SH164, a genome-scale metabolic model of Acinetobacter radioresistens SH164, version 2.01. It holds 12 reactions and 12 genes.

- N6-(1,2-Dicarboxyethyl)-AMP <-> AMP + Fumarate in the cytosol. adenylsuccinate lyase (EC 4.3.2.2), encoded by (WP_005015038.1 or HMPREF0018_RS02735) or (WP_005015038.1 or HMPREF0018_RS02735).
- (S)-2-[5-Amino-1-(5-phospho-D-ribosyl)imidazole-4-carboxamido]succinate <-> 5-Amino-1-(5-Phospho-D-ribosyl)imidazole-4-carboxamide + Fumarate in the cytosol. adenylosuccinate lyase (EC 4.3.2.2), encoded by (WP_005015038.1 or HMPREF0018_RS02735) or (HMPREF0018_RS02735 or WP_005015038.1).
- 10-Formyltetrahydrofolate + 5-Amino-1-(5-Phospho-D-ribosyl)imidazole-4-carboxamide <-> 5-Formamido-1-(5-phospho-D-ribosyl)imidazole-4-carboxamide + 5,6,7,8-Tetrahydrofolate in the cytosol. Phosphoribosylaminoimidazolecarboxamide Formyltransferase (EC 2.1.2.3), encoded by 575589.3.262_12.peg.
- H2O + IMP <-> 5-Formamido-1-(5-phospho-D-ribosyl)imidazole-4-carboxamide in the cytosol. IMP Cyclohydrolase (EC 2.1.2.3, 3.5.4.10), encoded by 575589.3.262_12.peg.
- L-glutamine + H2O + 5-Phospho-alpha-D-ribose 1-diphosphate -> L-glutamate + Diphosphate + 5-Phospho-beta-D-ribosylamine in the cytosol. Glutamine Phosphoribosyldiphosphate Amidotransferase (EC 2.4.2.14), encoded by 575589.3.277.peg.
- ATP + Glycine + 5-Phospho-beta-D-ribosylamine -> ADP + N1-(5-Phospho-D-ribosyl)glycinamide + H+ + phosphate in the cytosol. phosphoribosylglycinamide synthetase (EC 6.3.4.13), encoded by 575589.3.263.peg.
- 10-Formyltetrahydrofolate + N1-(5-Phospho-D-ribosyl)glycinamide -> N2-Formyl-N1-(5-phospho-D-ribosyl)glycinamide + H+ + 5,6,7,8-Tetrahydrofolate in the cytosol. phosphoribosylglycinamide formyltransferase, irreversible (EC 2.1.2.2), encoded by 575589.3.1700_3.peg.
- ATP + N2-Formyl-N1-(5-phospho-D-ribosyl)glycinamide + L-glutamine + H2O -> ADP + 2-(Formamido)-N1-(5-phospho-D-ribosyl)acetamidine + L-glutamate + H+ + phosphate in the cytosol. Phosphoribosylformylglycinamidine Synthase (EC 6.3.5.3), encoded by 575589.3.1726_5_6.peg or 575589.3.1726_5_6.peg.
- ATP + 2-(Formamido)-N1-(5-phospho-D-ribosyl)acetamidine -> ADP + 5-amino-1-(5-phospho-D-ribosyl)imidazole + 2 H+ + phosphate in the cytosol. phosphoribosylaminoimidazole synthase (EC 6.3.3.1), encoded by 575589.3.1701_8.peg.
- 5-amino-1-(5-phospho-D-ribosyl)imidazole + ATP + Bicarbonate -> 5-amino-1-(5-phospho-D-ribosyl)imidazole-4-carboxylate + ADP + H+ + phosphate in the cytosol. Phosphoribosylaminoimidazole carboxylase (EC 4.1.1.21), encoded by 575589.3.2592_15.peg.
- 5-amino-1-(5-phospho-D-ribosyl)imidazole-4-carboxylate + L-aspartate + ATP -> (S)-2-[5-Amino-1-(5-phospho-D-ribosyl)imidazole-4-carboxamido]succinate + ADP + H+ + phosphate in the cytosol. phosphoribosylaminoimidazolesuccinocarboxamide synthase (EC 6.3.2.6), encoded by 575589.3.2538_10.peg.
- ATP + Formate + N1-(5-Phospho-D-ribosyl)glycinamide -> ADP + N2-Formyl-N1-(5-phospho-D-ribosyl)glycinamide + H+ + phosphate in the cytosol. GAR transformylase-T (EC 2.1.2.-), encoded by HMPREF0018_RS08595 or WP_005404481.1.